# De Novo Triacylglycerol Biosynthesis TG(16:0/18:3(6Z,9Z,12Z)/22:5(7Z,10Z,13Z,16Z,19Z)) (SMP0065278, PW066288)

Organism: Mus musculus
Category: Metabolite Pathway / Metabolic
Propagated by homology from SMP0017994

## Summary
A triglyceride (TG, triacylglycerol, TAG, or triacylglyceride) is an ester derived from glycerol and three fatty acids. Triglycerides are the main constituents of body fat in humans and other animals, as well as vegetable fat. They are also present in the blood to enable the bidirectional transference of adipose fat and blood glucose from the liver, and are a major component of human skin oils (Wikipedia). De novo biosynthesis of triglycerides is also known as the phosphatidic acid pathway, and it is mainly associated with the liver and adipose tissue. All membrane-localized enzymes are coloured dark green in the image. First, dihydroxyacetone phosphate (or glycerone phosphate) from glycolysis is used by the cytosolic enzyme glycerol-3-phosphate dehydrogenase [NAD(+)] to synthesize sn-glycerol 3-phosphate. Second, the mitochondrial outer membrane enzyme glycerol-3-phosphate acyltransferase esterifies an acyl-group to the sn-1 position of sn-glycerol 3-phosphate to form 1-acyl-sn-glycerol 3-phosphate (lysophosphatidic acid or LPA). The next three steps are localized to the endoplasmic reticulum membrane. The enzyme 1-acyl-sn-glycerol-3-phosphate acyltransferase converts LPA into phosphatidic acid (1,2-diacyl-sn-glycerol 3-phosphate) by esterifying an acyl-group to the sn-2 position of the glycerol backbone. Next, magnesium-dependent phosphatidate phosphatase catalyzes the conversion of phosphatidic acid into diacylglycerol. Last, the enzyme diacylglycerol O-acyltransferase synthesizes triacylglycerol from diacylglycerol and a fatty acyl-CoA.

## Reactions and transport
1. NADH + Dihydroxyacetone phosphate + Hydrogen Ion => NAD + Glycerol 3-phosphate; catalyst: Glycerol-3-phosphate dehydrogenase [NAD(+)], cytoplasmic (Gpd1)
2. Palmityl-CoA + Glycerol 3-phosphate => Coenzyme A + LPA(16:0/0:0); catalyst: Glycerol-3-phosphate acyltransferase 1, mitochondrial (Gpam)
3. Transport: LPA(16:0/0:0) [Mitochondrial Outer Membrane] => LPA(16:0/0:0) [Endoplasmic Reticulum Membrane]
4. LPA(16:0/0:0) + gamma-Linolenoyl-CoA => Coenzyme A + PA(16:0/18:3(6Z,9Z,12Z)); catalyst: 1-acyl-sn-glycerol-3-phosphate acyltransferase beta (Agpat2)
5. PA(16:0/18:3(6Z,9Z,12Z)) + Water => DG(16:0/18:3(6Z,9Z,12Z)/0:0) + Phosphate; catalyst: Phosphatidate phosphatase LPIN1 (Lpin1)
6. Clupanodonoyl-CoA + DG(16:0/18:3(6Z,9Z,12Z)/0:0) => Coenzyme A + TG(16:0/18:3(6Z,9Z,12Z)/22:5(7Z,10Z,13Z,16Z,19Z)); catalyst: Diacylglycerol O-acyltransferase 1 (Dgat1)

## Linked pathways
Glycolysis via Dihydroxyacetone phosphate

## Proteins
Diacylglycerol O-acyltransferase 1 (Dgat1, Q9Z2A7); Glycerol-3-phosphate acyltransferase 1, mitochondrial (Gpam, Q61586); Phosphatidate phosphatase LPIN1 (Lpin1, Q91ZP3); 1-acyl-sn-glycerol-3-phosphate acyltransferase beta (Agpat2, Q8K3K7); Glycerol-3-phosphate dehydrogenase [NAD(+)], cytoplasmic (Gpd1, P13707)

## Metabolites
Clupanodonoyl-CoA; Coenzyme A; DG(16:0/18:3(6Z,9Z,12Z)/0:0); Dihydroxyacetone phosphate; Glycerol 3-phosphate; Hydrogen Ion; LPA(16:0/0:0); NAD; NADH; PA(16:0/18:3(6Z,9Z,12Z)); Palmityl-CoA; Phosphate; TG(16:0/18:3(6Z,9Z,12Z)/22:5(7Z,10Z,13Z,16Z,19Z)); Water; gamma-Linolenoyl-CoA

## References
PMID 8944226, PMID 3027100, PMID 3755721, PMID 3015943, PMID 11792863, PMID 11138012, PMID 16141072